Nostoc-punctiforme (paromita98/RECONSTRUCTION-OF-GENOME-SCALE-METABOLIC-MODEL): oleate biosynthesis IV (anaerobic)
Organism: Nostoc punctiforme
57 reactions and 9 genes.

1. Dodecanoyl-[acyl-carrier protein]:malonyl-CoA C-acyltransferase(decarboxylating, oxoacyl- and enoyl-reducing), EC 2.3.1.86
   H+ + NADH + (2E)-Dodecenoyl-[acp] -> NAD + Dodecanoyl-ACP  (cytosol)
   Genes: NC_010628_1_2510879_2509419 or NC_010628_1_6814523_6813759 or NC_010628_1_7824676_7826193
   KEGG R04724; MetaNetX MNXR109080

2. dodecanoyl-[acyl-carrier-protein]:malonyl-[acyl-carrier-protein] C-acyltransferase (decarboxylating), EC 2.3.1.179, 2.3.1.41
   H+ + Dodecanoyl-ACP + Malonyl-acyl-carrierprotein- -> CO2 + 3-oxotetradecanoyl-acp + ACP  (cytosol)
   Genes: NC_010628_1_144426_145388 or NC_010628_1_2510879_2509419 or NC_010628_1_2513882_2512920 or NC_010628_1_2515293_2514070 or NC_010628_1_4586763_4587887 or NC_010628_1_5668070_5666844 or NC_010628_1_7824676_7826193
   KEGG R04726; MetaNetX MNXR109082

3. (3R)-3-Hydroxytetradecanoyl-[acyl-carrier-protein]:NADP+ oxidoreductase, EC 2.3.1.86
   NADP + HMA <-> H+ + NADPH + 3-oxotetradecanoyl-acp  (cytosol)
   Genes: NC_010628_1_2510879_2509419 or NC_010628_1_2895651_2896391 or NC_010628_1_7824676_7826193
   KEGG R04566; MetaNetX MNXR94944

4. (3R)-3-Hydroxybutanoyl-[acyl-carrier-protein] hydro-lyase, EC 4.2.1.59, 4.2.1.58, 4.2.1.60, 4.2.1.61
   (R)-3-Hydroxybutanoyl-[acyl-carrier protein] -> H2O + But-2-enoyl-[acyl-carrier protein]  (cytosol)
   KEGG R04428; MetaNetX MNXR94886

5. Butyryl-[acyl-carrier protein]:malonyl-CoA C-acyltransferase(decarboxylating, oxoacyl- and enoyl-reducing), EC 2.3.1.86
   H+ + NADH + But-2-enoyl-[acyl-carrier protein] -> NAD + Butyryl-ACP  (cytosol)
   Genes: NC_010628_1_2510879_2509419 or NC_010628_1_6814523_6813759 or NC_010628_1_7824676_7826193
   KEGG R04429; MetaNetX MNXR108883

6. butyryl-[acyl-carrier protein]:malonyl-[acyl-carrier-protein] C-acyltransferase (decarboxylating), EC 2.3.1.179, 2.3.1.41
   H+ + Butyryl-ACP + Malonyl-acyl-carrierprotein- -> CO2 + 3-Oxohexanoyl-[acp] + ACP  (cytosol)
   Genes: NC_010628_1_144426_145388 or NC_010628_1_2510879_2509419 or NC_010628_1_2513882_2512920 or NC_010628_1_2515293_2514070 or NC_010628_1_4586763_4587887 or NC_010628_1_5668070_5666844 or NC_010628_1_7824676_7826193
   KEGG R04952; MetaNetX MNXR109245

7. (3R)-3-Hydroxyhexanoyl-[acyl-carrier-protein]:NADP+ oxidoreductase, EC 2.3.1.86
   NADP + D-3-Hydroxyhexanoyl-[acp] <-> H+ + NADPH + 3-Oxohexanoyl-[acp]  (cytosol)
   Genes: NC_010628_1_2510879_2509419 or NC_010628_1_2895651_2896391 or NC_010628_1_7824676_7826193
   KEGG R04953; MetaNetX MNXR94952

8. 3-hydroxyacyl-[acyl-carrier-protein] dehydratase (n-C4:0), EC 4.2.1.59, 4.2.1.58, 4.2.1.60, 4.2.1.61
   (R)-3-Hydroxyacyl-[acyl-carrier protein] <-> H2O + But-2-enoyl-[acyl-carrier protein]  (cytosol)

9. (3R)-3-Hydroxybutanoyl-[acyl-carrier-protein] hydro-lyase, EC 2.3.1.86
   D-3-Hydroxyhexanoyl-[acp] <-> H2O + (2E)-Hexenoyl-[acp]  (cytosol)
   Genes: NC_010628_1_2510879_2509419 or NC_010628_1_7824676_7826193
   KEGG R04954; MetaNetX MNXR94887

10. Hexanoyl-[acyl-carrier protein]:malonyl-CoA C-acyltransferase(decarboxylating, oxoacyl- and enoyl-reducing), EC 2.3.1.86
   H+ + NADH + (2E)-Hexenoyl-[acp] -> NAD + Hexanoyl-ACP  (cytosol)
   Genes: NC_010628_1_2510879_2509419 or NC_010628_1_6814523_6813759 or NC_010628_1_7824676_7826193
   KEGG R04955; MetaNetX MNXR109246

11. hexanoyl-[acyl-carrier protein]:malonyl-[acyl-carrier-protein] C-acyltransferase (decarboxylating), EC 2.3.1.179, 2.3.1.41
   H+ + Hexanoyl-ACP + Malonyl-acyl-carrierprotein- -> CO2 + 3-oxooctanoyl-acp + ACP  (cytosol)
   Genes: NC_010628_1_144426_145388 or NC_010628_1_2510879_2509419 or NC_010628_1_2513882_2512920 or NC_010628_1_2515293_2514070 or NC_010628_1_4586763_4587887 or NC_010628_1_5668070_5666844 or NC_010628_1_7824676_7826193
   KEGG R04957; MetaNetX MNXR109248

12. (3R)-3-Hydroxyoctanoyl-[acyl-carrier-protein]:NADP+ oxidoreductase, EC 2.3.1.86
   NADP + (R)-3-Hydroxyoctanoyl-[acyl-carrier protein] <-> H+ + NADPH + 3-oxooctanoyl-acp  (cytosol)
   Genes: NC_010628_1_2510879_2509419 or NC_010628_1_2895651_2896391 or NC_010628_1_7824676_7826193
   KEGG R04536; MetaNetX MNXR94953

13. (3R)-3-Hydroxypalmitoyl-[acyl-carrier-protein] hydro-lyase, EC 2.3.1.86
   R-3-hydroxypalmitoyl-acyl-carrierprotein- <-> H2O + (2E)-Hexadecenoyl-[acp]  (cytosol)
   Genes: NC_010628_1_2510879_2509419 or NC_010628_1_7824676_7826193
   KEGG R04544; MetaNetX MNXR94881

14. Hexadecanoyl-[acyl-carrier protein]:malonyl-CoA C-acyltransferase(decarboxylating, oxoacyl- and enoyl-reducing), EC 2.3.1.86
   H+ + NADH + (2E)-Hexadecenoyl-[acp] -> NAD + hexadecanoyl-acp  (cytosol)
   Genes: NC_010628_1_2510879_2509419 or NC_010628_1_6814523_6813759 or NC_010628_1_7824676_7826193
   KEGG R04969; MetaNetX MNXR109258

15. trans hexadecenoyl-[acp] reductase, EC 1.3.1.9
   H+ + NADH + (2E)-Hexadecenoyl-[acp] -> NAD + Palmitoyl-ACP  (cytosol)
   Genes: NC_010628_1_6814523_6813759

16. 3-oxoacyl-[acyl-carrier-protein] synthase (n-C18:0), EC 2.3.1.179, 2.3.1.41
   H+ + Malonyl-acyl-carrierprotein- + Palmitoyl-ACP -> CO2 + ACP + 3-Oxooctadecanoyl-[acyl-carrier protein]  (cytosol)
   Genes: NC_010628_1_2515293_2514070 or NC_010628_1_4586763_4587887 or NC_010628_1_5668070_5666844

17. 3-oxoacyl-[acyl-carrier-protein] reductase (n-C18:0), EC 1.1.1.100
   H+ + NADPH + 3-Oxooctadecanoyl-[acyl-carrier protein] <-> NADP + R-3-Hydroxyoctadecanoyl-acyl-carrierprotein-  (cytosol)
   Genes: NC_010628_1_2895651_2896391

18. 3-hydroxyacyl-[acyl-carrier-protein] dehydratase (n-C18:0), EC 4.2.1.59, 4.2.1.58, 4.2.1.60, 4.2.1.61
   R-3-Hydroxyoctadecanoyl-acyl-carrierprotein- -> H2O + trans-octadec-2-enoyl-[acyl-carrier protein]  (cytosol)
   KEGG R07764; MetaNetX MNXR94883

19. (3R)-3-Hydroxybutanoyl-[acyl-carrier-protein] hydro-lyase, EC 2.3.1.86
   (R)-3-Hydroxyoctanoyl-[acyl-carrier protein] -> H2O + (2E)-Octenoyl-[acp]  (cytosol)
   Genes: NC_010628_1_2510879_2509419 or NC_010628_1_7824676_7826193
   KEGG R04537; MetaNetX MNXR94888

20. Octanoyl-[acyl-carrier protein]:malonyl-CoA C-acyltransferase(decarboxylating, oxoacyl- and enoyl-reducing), EC 2.3.1.86
   H+ + NADH + (2E)-Octenoyl-[acp] -> NAD + Octanoyl-ACP  (cytosol)
   Genes: NC_010628_1_2510879_2509419 or NC_010628_1_6814523_6813759 or NC_010628_1_7824676_7826193
   KEGG R04958; MetaNetX MNXR109249

21. Octanoyl-[acyl-carrier protein]:malonyl-[acyl-carrier-protein] C-acyltransferase (decarboxylating), EC 2.3.1.179, 2.3.1.41
   H+ + Octanoyl-ACP + Malonyl-acyl-carrierprotein- -> CO2 + 3-oxodecanoyl-acp + ACP  (cytosol)
   Genes: NC_010628_1_144426_145388 or NC_010628_1_2510879_2509419 or NC_010628_1_2513882_2512920 or NC_010628_1_2515293_2514070 or NC_010628_1_4586763_4587887 or NC_010628_1_5668070_5666844 or NC_010628_1_7824676_7826193
   KEGG R04960; MetaNetX MNXR109251

22. (3R)-3-Hydroxydecanoyl-[acyl-carrier-protein]:NADP+ oxidoreductase, EC 2.3.1.86
   H+ + NADPH + 3-oxodecanoyl-acp -> NADP + (R)-3-Hydroxydecanoyl-[acyl-carrier protein]  (cytosol)
   Genes: NC_010628_1_2510879_2509419 or NC_010628_1_2895651_2896391 or NC_010628_1_7824676_7826193
   KEGG R04534; MetaNetX MNXR94941

23. (3R)-3-Hydroxybutanoyl-[acyl-carrier-protein] hydro-lyase, EC 2.3.1.86
   (R)-3-Hydroxydecanoyl-[acyl-carrier protein] <-> H2O + (2E)-Decenoyl-[acp]  (cytosol)
   Genes: NC_010628_1_2510879_2509419 or NC_010628_1_7824676_7826193
   KEGG R04535; MetaNetX MNXR94876

24. Decanoyl-[acyl-carrier protein]:malonyl-CoA C-acyltransferase(decarboxylating, oxoacyl- and enoyl-reducing), EC 2.3.1.86
   H+ + NADH + (2E)-Decenoyl-[acp] -> NAD + Decanoyl-ACP  (cytosol)
   Genes: NC_010628_1_2510879_2509419 or NC_010628_1_6814523_6813759 or NC_010628_1_7824676_7826193
   KEGG R04961; MetaNetX MNXR109252

25. Decanoyl-[acyl-carrier protein]:malonyl-[acyl-carrier-protein] C-acyltransferase (decarboxylating), EC 2.3.1.179, 2.3.1.41
   H+ + Decanoyl-ACP + Malonyl-acyl-carrierprotein- -> CO2 + 3-oxododecanoyl-acp + ACP  (cytosol)
   Genes: NC_010628_1_144426_145388 or NC_010628_1_2510879_2509419 or NC_010628_1_2513882_2512920 or NC_010628_1_2515293_2514070 or NC_010628_1_4586763_4587887 or NC_010628_1_5668070_5666844 or NC_010628_1_7824676_7826193
   KEGG R04963; MetaNetX MNXR109254

26. (3R)-3-Hydroxydodecanoyl-[acyl-carrier-protein]:NADP+ oxidoreductase, EC 2.3.1.86
   NADP + D-3-Hydroxydodecanoyl-[acp] <-> H+ + NADPH + 3-oxododecanoyl-acp  (cytosol)
   Genes: NC_010628_1_2510879_2509419 or NC_010628_1_2895651_2896391 or NC_010628_1_7824676_7826193
   KEGG R04964; MetaNetX MNXR94942

27. (3R)-3-Hydroxypalmitoyl-[acyl-carrier-protein] hydro-lyase, EC 2.3.1.86
   HMA <-> H2O + (2E)-Tetradecenoyl-[acp]  (cytosol)
   Genes: NC_010628_1_2510879_2509419 or NC_010628_1_7824676_7826193
   KEGG R04568; MetaNetX MNXR94879

28. Tetradecanoyl-[acyl-carrier protein]:malonyl-CoA C-acyltransferase(decarboxylating, oxoacyl- and enoyl-reducing), EC 2.3.1.86
   H+ + NADH + (2E)-Tetradecenoyl-[acp] -> NAD + Myristoyl-ACP  (cytosol)
   Genes: NC_010628_1_2510879_2509419 or NC_010628_1_6814523_6813759 or NC_010628_1_7824676_7826193
   KEGG R04966; MetaNetX MNXR109255

29. Tetradecanoyl-[acyl-carrier protein]:malonyl-[acyl-carrier-protein] C-acyltransferase (decarboxylating), EC 2.3.1.179, 2.3.1.41
   H+ + Myristoyl-ACP + Malonyl-acyl-carrierprotein- -> CO2 + 3-oxohexadecanoyl-acp + ACP  (cytosol)
   Genes: NC_010628_1_144426_145388 or NC_010628_1_2510879_2509419 or NC_010628_1_2513882_2512920 or NC_010628_1_2515293_2514070 or NC_010628_1_4586763_4587887 or NC_010628_1_5668070_5666844 or NC_010628_1_7824676_7826193
   KEGG R04968; MetaNetX MNXR109257

30. (3R)-3-Hydroxypalmitoyl-[acyl-carrier-protein]:NADP+ oxidoreductase, EC 2.3.1.86
   NADP + R-3-hydroxypalmitoyl-acyl-carrierprotein- <-> H+ + NADPH + 3-oxohexadecanoyl-acp  (cytosol)
   Genes: NC_010628_1_2510879_2509419 or NC_010628_1_2895651_2896391 or NC_010628_1_7824676_7826193
   KEGG R04543; MetaNetX MNXR94946

31. (3R)-3-Hydroxybutanoyl-[acyl-carrier protein]:NADP+ oxidoreductase, EC 2.3.1.86
   NADP + (R)-3-Hydroxybutanoyl-[acyl-carrier protein] <-> H+ + NADPH + Acetoacetyl-ACP  (cytosol)
   Genes: NC_010628_1_2510879_2509419 or NC_010628_1_2895651_2896391 or NC_010628_1_7824676_7826193
   KEGG R04533; MetaNetX MNXR94951

32. acyl-[acyl-carrier-protein]:NAD+ oxidoreductase, EC 1.3.1.9
   H+ + NADH + trans-2,3-Dehydroacyl-[acyl-carrier protein] -> NAD + Acyl-[acyl-carrier protein]  (cytosol)
   Genes: NC_010628_1_6814523_6813759
   KEGG R01403; MetaNetX MNXR106970

33. (3R)-3-Hydroxypalmitoyl-[acyl-carrier protein] hydro-lyase, EC 4.2.1.59, 4.2.1.58, 4.2.1.60, 4.2.1.61
   R-3-hydroxypalmitoyl-acyl-carrierprotein- <-> H2O + 2-Hexadecenoyl-[acyl-carrier protein]  (cytosol)

34. rxn07579, EC 1.3.1.9
   H+ + NADH + (2E)-Octadecenoyl-[acp] -> NAD + Stearoyl-[acyl-carrier protein]  (cytosol)
   Genes: NC_010628_1_6814523_6813759
   KEGG R07765; MetaNetX MNXR111353

35. 3-oxoacyl-[acyl-carrier-protein] synthase (n-C12:1), EC 2.3.1.179, 2.3.1.41
   H+ + Malonyl-acyl-carrierprotein- + cis-dec-3-enoyl-[acyl-carrier protein] -> CO2 + ACP + 3-oxo-cis-dodec-5-enoyl-[acyl-carrier protein]  (cytosol)
   Genes: NC_010628_1_2515293_2514070 or NC_010628_1_4586763_4587887 or NC_010628_1_5668070_5666844

36. 3-oxoacyl-[acyl-carrier-protein] reductase (n-C12:1), EC 1.1.1.100
   H+ + NADPH + 3-oxo-cis-dodec-5-enoyl-[acyl-carrier protein] <-> NADP + (R)-3-hydroxy-cis-dodec-5-enoyl-[acyl-carrier protein]  (cytosol)
   Genes: NC_010628_1_2895651_2896391

37. 3-hydroxyacyl-[acyl-carrier-protein] dehydratase (n-C12:1), EC 4.2.1.59, 4.2.1.58, 4.2.1.60, 4.2.1.61
   (R)-3-hydroxy-cis-dodec-5-enoyl-[acyl-carrier protein] -> H2O + trans-3-cis-5-dodecenoyl-[acyl-carrier protein]  (cytosol)

38. enoyl-[acyl-carrier-protein] reductase (NADH) (n-C12:1), EC 1.3.1.9
   H+ + NADH + trans-3-cis-5-dodecenoyl-[acyl-carrier protein] <-> NAD + cis-dodec-5-enoyl-[acyl-carrier protein]  (cytosol)
   Genes: NC_010628_1_6814523_6813759

39. 3-oxoacyl-[acyl-carrier-protein] synthase (n-C14:1), EC 2.3.1.179, 2.3.1.41
   H+ + Malonyl-acyl-carrierprotein- + cis-dodec-5-enoyl-[acyl-carrier protein] -> CO2 + ACP + 3-oxo-cis-myristol-7-eoyl-[acyl-carrier protein]  (cytosol)
   Genes: NC_010628_1_2515293_2514070 or NC_010628_1_4586763_4587887 or NC_010628_1_5668070_5666844

40. 3-oxoacyl-[acyl-carrier-protein] reductase (n-C14:1), EC 1.1.1.100
   H+ + NADPH + 3-oxo-cis-myristol-7-eoyl-[acyl-carrier protein] <-> NADP + (R)-3-hydroxy-cis-myristol-7-eoyl-[acyl-carrier protein]  (cytosol)
   Genes: NC_010628_1_2895651_2896391

41. 3-hydroxyacyl-[acyl-carrier-protein] dehydratase (n-C14:1), EC 4.2.1.59, 4.2.1.58, 4.2.1.60, 4.2.1.61
   (R)-3-hydroxy-cis-myristol-7-eoyl-[acyl-carrier protein] -> H2O + trans-3-cis-7-myristoleoyl-[acyl-carrier protein]  (cytosol)

42. enoyl-[acyl-carrier-protein] reductase (NADH) (n-C14:1), EC 1.3.1.9
   H+ + NADH + trans-3-cis-7-myristoleoyl-[acyl-carrier protein] <-> NAD + Tetradecenoyl-ACP  (cytosol)
   Genes: NC_010628_1_6814523_6813759

43. 3-oxoacyl-[acyl-carrier-protein] synthase (n-C16:1), EC 2.3.1.179, 2.3.1.41
   H+ + Malonyl-acyl-carrierprotein- + Tetradecenoyl-ACP -> CO2 + ACP + 3-oxo-cis-palm-9-eoyl-[acyl-carrier protein]  (cytosol)
   Genes: NC_010628_1_2515293_2514070 or NC_010628_1_4586763_4587887 or NC_010628_1_5668070_5666844

44. 3-oxoacyl-[acyl-carrier-protein] reductase (n-C16:1), EC 1.1.1.100
   H+ + NADPH + 3-oxo-cis-palm-9-eoyl-[acyl-carrier protein] <-> NADP + (R)-3-hydroxy-cis-palm-9-eoyl-[acyl-carrier protein]  (cytosol)
   Genes: NC_010628_1_2895651_2896391

45. 3-hydroxyacyl-[acyl-carrier-protein] dehydratase (n-C16:1), EC 4.2.1.59, 4.2.1.58, 4.2.1.60, 4.2.1.61
   (R)-3-hydroxy-cis-palm-9-eoyl-[acyl-carrier protein] -> H2O + trans-3-cis-9-palmitoleoyl-[acyl-carrier protein]  (cytosol)

46. enoyl-[acyl-carrier-protein] reductase (NADH) (n-C16:1), EC 1.3.1.9
   H+ + NADH + trans-3-cis-9-palmitoleoyl-[acyl-carrier protein] <-> NAD + Hexadecenoyl-ACP  (cytosol)
   Genes: NC_010628_1_6814523_6813759

47. 3-oxoacyl-[acyl-carrier-protein] synthase (n-C18:1), EC 2.3.1.179, 2.3.1.41
   H+ + Malonyl-acyl-carrierprotein- + Hexadecenoyl-ACP -> CO2 + ACP + 3-oxo-cis-vacc-11-enoyl-[acyl-carrier protein]  (cytosol)
   Genes: NC_010628_1_2515293_2514070 or NC_010628_1_4586763_4587887 or NC_010628_1_5668070_5666844

48. 3-oxoacyl-[acyl-carrier-protein] reductase (n-C18:1), EC 1.1.1.100
   H+ + NADPH + 3-oxo-cis-vacc-11-enoyl-[acyl-carrier protein] <-> NADP + (R)-3-hydroxy-cis-vacc-11-enoyl-[acyl-carrier protein]  (cytosol)
   Genes: NC_010628_1_2895651_2896391

49. 3-hydroxyacyl-[acyl-carrier-protein] dehydratase (n-C18:1), EC 4.2.1.59, 4.2.1.58, 4.2.1.60, 4.2.1.61
   (R)-3-hydroxy-cis-vacc-11-enoyl-[acyl-carrier protein] -> H2O + trans-3-cis-11-vacceoyl-[acyl-carrier protein]  (cytosol)

50. enoyl-[acyl-carrier-protein] reductase (NADH) (n-C18:1), EC 1.3.1.9
   H+ + NADH + trans-3-cis-11-vacceoyl-[acyl-carrier protein] <-> NAD + Octadecenoyl-ACP  (cytosol)
   Genes: NC_010628_1_6814523_6813759

51. b-ketoacyl synthetase (Iso-C14:0), EC 2.3.1.179, 2.3.1.41
   12 H+ + 8 NADPH + 4 Malonyl-acyl-carrierprotein- + Iso-C6:0 ACP -> 4 H2O + 4 CO2 + 8 NADP + 4 ACP + Iso-C14:0 ACP  (cytosol)
   Genes: NC_010628_1_2515293_2514070 or NC_010628_1_4586763_4587887 or NC_010628_1_5668070_5666844

52. b-ketoacyl synthetase (Iso-C15:0), EC 2.3.1.179, 2.3.1.41
   12 H+ + 8 NADPH + 4 Malonyl-acyl-carrierprotein- + Iso-C7:0 ACP -> 4 H2O + 4 CO2 + 8 NADP + 4 ACP + iso-C15:0 ACP  (cytosol)
   Genes: NC_010628_1_2515293_2514070 or NC_010628_1_4586763_4587887 or NC_010628_1_5668070_5666844

53. b-ketoacyl synthetase (C15:0), EC 2.3.1.179, 2.3.1.41
   15 H+ + 10 NADPH + 5 Malonyl-acyl-carrierprotein- + Fatty Acid (n-C5:0 ACP) -> 5 H2O + 5 CO2 + 10 NADP + 5 ACP + pentadecanoyl-ACP (n-C15:0ACP)  (cytosol)
   Genes: NC_010628_1_2515293_2514070 or NC_010628_1_4586763_4587887 or NC_010628_1_5668070_5666844

54. b-ketoacyl synthetase (Iso-C16:0), EC 2.3.1.179, 2.3.1.41
   15 H+ + 10 NADPH + 5 Malonyl-acyl-carrierprotein- + Iso-C6:0 ACP -> 5 H2O + 5 CO2 + 10 NADP + 5 ACP + Iso-C16:0 ACP  (cytosol)
   Genes: NC_010628_1_2515293_2514070 or NC_010628_1_4586763_4587887 or NC_010628_1_5668070_5666844

55. b-ketoacyl synthetase (C17:0), EC 2.3.1.179, 2.3.1.41
   18 H+ + 12 NADPH + 6 Malonyl-acyl-carrierprotein- + Fatty Acid (n-C5:0 ACP) -> 6 H2O + 6 CO2 + 12 NADP + 6 ACP + heptadecanoyl-ACP (n-C17:0ACP)  (cytosol)
   Genes: NC_010628_1_2515293_2514070 or NC_010628_1_4586763_4587887 or NC_010628_1_5668070_5666844

56. MALONYL-ACPDECARBOX-RXN, EC 2.3.1.179, 2.3.1.41
   H+ + Malonyl-acyl-carrierprotein- -> CO2 + Acetyl-ACP  (cytosol)
   Genes: NC_010628_1_2515293_2514070 or NC_010628_1_4586763_4587887 or NC_010628_1_5668070_5666844

57. Acyl-[acyl-carrier-protein]:malonyl-[acyl-carrier-protein] C-acyltransferase (decarboxylating), EC 2.3.1.179, 2.3.1.41
   H+ + Malonyl-acyl-carrierprotein- + Acetyl-ACP -> CO2 + Acetoacetyl-ACP + ACP  (cytosol)
   Genes: NC_010628_1_144426_145388 or NC_010628_1_2510879_2509419 or NC_010628_1_2513882_2512920 or NC_010628_1_2515293_2514070 or NC_010628_1_4586763_4587887 or NC_010628_1_5668070_5666844 or NC_010628_1_7824676_7826193
   KEGG R04355; MetaNetX MNXR100912

Genes: NC_010628_1_2510879_2509419, NC_010628_1_6814523_6813759, NC_010628_1_7824676_7826193, NC_010628_1_2895651_2896391, NC_010628_1_144426_145388, NC_010628_1_2513882_2512920, NC_010628_1_2515293_2514070, NC_010628_1_4586763_4587887, NC_010628_1_5668070_5666844